Organism: Xanthomonas campestris pv. campestris (strain B100)
Category: Metabolite Pathway / Metabolic
Propagated by homology from SMP0653507

Summary:
The metabolism of 1-Acyl-sn-glycero-3-phosphoethanolamine compounds represents a tightly coordinated sequence of biosynthetic and degradative processes that connect lipid metabolism with central carbon pathways such as glycolysis. The pathway typically begins with the formation of glycerol 3-phosphate, generated through the NADPH-dependent reduction of dihydroxyacetone phosphate (DHAP) by glycerol-3-phosphate dehydrogenase, linking the lipid pathway to glycolytic intermediates. This glycerol 3-phosphate then serves as a foundational scaffold for phospholipid biosynthesis. In the first acylation step, glycerol-3-phosphate acyltransferase transfers an acyl group from a corresponding acyl-CoA (such as lauroyl-, myristoyl-, or palmitoyl-CoA) to the sn-1 position, producing a lysophosphatidic acid (LysoPA) species. A second acyl chain, typically unsaturated, is added at the sn-2 position by 1-acylglycerol-3-phosphate O-acyltransferase, forming a fully acylated phosphatidic acid (PA). This PA is then activated by CDP-diglyceride synthetase using cytidine triphosphate (CTP) to yield CDP-diacylglycerol (CDP-DG), a key intermediate in the biosynthesis of phospholipids. Through the action of phosphatidylserine synthase, L-serine is incorporated to form phosphatidylserine (PS), which is subsequently decarboxylated by phosphatidylserine decarboxylase to produce phosphatidylethanolamine (PE). This PE can then undergo N-acylation of its ethanolamine headgroup, catalyzed by phospholipase A1, which transfers an additional acyl group (often saturated) from an acyl-CoA to form 1-Acyl-sn-glycero-3-phosphoethanolamine (N-acyl-PE). At this point, the N-acyl-PE molecule may function as a membrane-associated signaling or structural lipid. However, it can also be routed back into central metabolism. Glycerophosphoryl diester phosphodiesterase hydrolyzes the compound to yield 1-acyl-sn-glycerol 3-phosphate, ethanolamine, and a proton. The liberated ethanolamine is further catabolized by ethanolamine ammonia-lyase, which converts it into acetaldehyde and ammonia. Acetaldehyde is then oxidized by acetaldehyde dehydrogenase in the presence of NAD⁺ and Coenzyme A to form acetyl-CoA, a core metabolic intermediate that feeds directly into the TCA cycle or glycolysis via the acetyl-CoA.

Pathway: 1-Acyl-sn-glycero-3-phosphoglycerol (N-C18:0) metabolism (SMP0701993)